One subsystem of bin7.fa_assembly.RAST.mdl (vicru93/Community-scale-metabolic-modelling-in-AD), a genome-scale metabolic model of an organism or community that the file does not name: 4 reactions.
The model file names no subsystems; reactions are grouped by the subsystem or pathway that their identifiers have in BiGG, VMH, KEGG or MetaCyc, so a group may be only a fragment of its pathway.

1. O2 transport via diffusion
   O2 [extracellular space] -> O2 [cytosol]
   MetaNetX MNXR102090

2. acetaldehyde transport via diffusion (extracellular to periplasm)
   Acetaldehyde [cytosol] <-> Acetaldehyde [extracellular space]
   MetaNetX MNXR95212

3. nitrious oxide transport via diffusion (extracellular to periplasm)
   Nitrous oxide [cytosol] <-> Nitrous oxide [extracellular space]
   MetaNetX MNXR101797

4. thiosulfate transport via diffusion (extracellular to periplasm)
   H2S2O3 [cytosol] <-> H2S2O3 [extracellular space]
   MetaNetX MNXR104966

Subsystem: Transport, Outer Membrane Porin